One subsystem of Lactobacillus acidophilus DSM 9126 (Tjmoutinho/Lactobacillus), a genome-scale metabolic model of Lactobacillus acidophilus DSM 9126: 9 reactions and 9 genes.
The model file names no subsystems; reactions are grouped by the subsystem or pathway that their identifiers have in BiGG, VMH, KEGG or MetaCyc, so a group may be only a fragment of its pathway.

1. sn-Glycero-3-phosphocholine glycerophosphohydrolase, EC 3.1.4.2, 3.1.4.46
   H2O + Glycerophosphocholine → H+ + Glycerol-3-phosphate + Choline  (cytosol)
   Genes: 1226676_._3_._peg_._137 or 1226676_._3_._peg_._1667 or 1226676_._3_._peg_._88

2. sn-Glycerol-3-phosphate:NADP+ 2-oxidoreductase, EC 1.1.1.94
   NADP + Glycerol-3-phosphate ⇌ NADPH + H+ + Glycerone-phosphate  (cytosol)
   Genes: 1226676_._3_._peg_._307 or 1226676_._3_._peg_._307

3. sn-Glycerol-3-phosphate:NAD+ 2-oxidoreductase, EC 1.1.1.8, 1.1.1.94
   NAD + Glycerol-3-phosphate ⇌ NADH + H+ + Glycerone-phosphate  (cytosol)
   Genes: 1226676_._3_._peg_._307 or 1226676_._3_._peg_._307

4. Acyl-CoA:glycerone-phosphate O-acyltransferase, EC 2.3.1.42
   Glycerone-phosphate + Acyl-CoA ⇌ CoA + Acylglycerone phosphate  (cytosol)
   Genes: 1226676_._3_._peg_._877

5. sn-Glycero-3-phosphoethanolamine glycerophosphohydrolase, EC 3.1.4.2, 3.1.4.46
   H2O + Glycerophosphoethanolamine ⇌ H+ + Glycerol-3-phosphate + Aminoethanol  (cytosol)
   Genes: 1226676_._3_._peg_._137 or 1226676_._3_._peg_._1667 or 1226676_._3_._peg_._88

6. CTP:sn-glycerol-3-phosphate cytidylyltransferase, EC 2.7.7.39
   CTP + Glycerol-3-phosphate ⇌ PPi + CDPglycerol  (cytosol)
   Genes: 1226676_._3_._peg_._153

7. ethanolamine ammonia-lyase (acetaldehyde-forming), EC 4.3.1.7
   Aminoethanol ⇌ NH3 + Acetaldehyde  (cytosol)
   Genes: 1226676_._3_._peg_._1497

8. ATP:choline phosphotransferase, EC 2.7.1.32
   ATP + Choline ⇌ ADP + H+ + Phosphocholine  (cytosol)
   Genes: 1226676_._3_._peg_._814

9. CTP:ethanolamine-phosphate cytidylyltransferase, EC 2.7.7.14
   CTP + Phosphoethanolamine ⇌ PPi + CDPethanolamine  (cytosol)
   Genes: 1226676_._3_._peg_._1150

Subsystem: Glycerophospholipid metabolism